Reactions with no subsystem in an organism or community that the file does not name (part 6 of 15)
Subsystem of pairedModel_5D01_Kbase.sbml_C1R06_Kbase (ashi198/FBA_analysis), a genome-scale metabolic model of an organism or community that the file does not name. It holds 2143 reactions.

- L Serine + CDP 1 2 diisotetradecanoylglycerol -> 2 H plus + CMP + Diisotetradecanoylphosphatidylserine in the cytosol_0. isotetradecanoyl CDPdiacylglycerol serine O phosphatidyltransferase, no gene assigned. PROTEIN_ASSOCIATION:5D01.fsa_assembly.RAST.CDS.2086
- Glycerol 3 phosphate + CDP 1 2 diisotetradecanoylglycerol <-> CMP + Diisotetradecanoylphosphatidylglycerophosphate in the cytosol_0. isotetradecanoyl CDPdiacylglycerol sn glycerol 3 phosphate 3 phosphatidyltransferase, no gene assigned. PROTEIN_ASSOCIATION:5D01.fsa_assembly.RAST.CDS.945
- H2O + Diisotetradecanoylphosphatidylglycerophosphate -> H plus + Phosphate + Diisotetradecanoylphosphatidylglycerol in the cytosol_0. isotetradecanoyl Phosphatidylglycerophosphate phosphohydrolase, no gene assigned. PROTEIN_ASSOCIATION:5D01.fsa_assembly.RAST.CDS.1348
- CTP + 1 2 didodecanoyl sn glycerol 3 phosphate -> PPi + H plus + CDP 1 2 didodecanoylglycerol in the cytosol_0. CDP diacylglycerol synthetase n C12 0, no gene assigned. PROTEIN_ASSOCIATION:5D01.fsa_assembly.RAST.CDS.3623
- L Serine + CDP 1 2 didodecanoylglycerol -> 2 H plus + CMP + phosphatidylserine didodecanoyl in the cytosol_0. Phosphatidylserine syntase n C12 0, no gene assigned. PROTEIN_ASSOCIATION:5D01.fsa_assembly.RAST.CDS.2086
- Glycerol 3 phosphate + CDP 1 2 didodecanoylglycerol <-> CMP + Phosphatidylglycerophosphate didodecanoyl in the cytosol_0. Phosphatidylglycerol synthase n C12 0, no gene assigned. PROTEIN_ASSOCIATION:5D01.fsa_assembly.RAST.CDS.945
- H2O + Phosphatidylglycerophosphate didodecanoyl -> H plus + Phosphate + Phosphatidylglycerol didodecanoyl in the cytosol_0. phosphatidylglycerol phosphate phosphatase periplasm n C14 0, no gene assigned. PROTEIN_ASSOCIATION:5D01.fsa_assembly.RAST.CDS.1348
- CTP + 1 2 dianteisopentadecanoyl sn glycerol 3 phosphate -> PPi + H plus + CDP 1 2 dianteisopentadecanoylglycerol in the cytosol_0. anteisopentadecanoyl phosphatidate cytidylyltransferase, no gene assigned. PROTEIN_ASSOCIATION:5D01.fsa_assembly.RAST.CDS.3623
- L Serine + CDP 1 2 dianteisopentadecanoylglycerol -> 2 H plus + CMP + Dianteisopentadecanoylphosphatidylserine in the cytosol_0. anteisopentadecanoyl CDPdiacylglycerol serine O phosphatidyltransferase, no gene assigned. PROTEIN_ASSOCIATION:5D01.fsa_assembly.RAST.CDS.2086
- Glycerol 3 phosphate + CDP 1 2 dianteisopentadecanoylglycerol <-> CMP + Dianteisopentadecanoylphosphatidylglycerophosphate in the cytosol_0. anteisopentadecanoyl CDPdiacylglycerol sn glycerol 3 phosphate 3 phosphatidyltransferase, no gene assigned. PROTEIN_ASSOCIATION:5D01.fsa_assembly.RAST.CDS.945
- H2O + Dianteisopentadecanoylphosphatidylglycerophosphate -> H plus + Phosphate + Dianteisopentadecanoylphosphatidylglycerol in the cytosol_0. anteisopentadecanoyl Phosphatidylglycerophosphate phosphohydrolase, no gene assigned. PROTEIN_ASSOCIATION:5D01.fsa_assembly.RAST.CDS.1348
- CTP + 1 2 dianteisoheptadecanoyl sn glycerol 3 phosphate -> PPi + H plus + CDP 1 2 dianteisoheptadecanoylglycerol in the cytosol_0. anteisoheptadecanoyl phosphatidate cytidylyltransferase, no gene assigned. PROTEIN_ASSOCIATION:5D01.fsa_assembly.RAST.CDS.3623
- L Serine + CDP 1 2 dianteisoheptadecanoylglycerol -> 2 H plus + CMP + Dianteisoheptadecanoylphosphatidylserine in the cytosol_0. anteisoheptadecanoyl CDPdiacylglycerol serine O phosphatidyltransferase, no gene assigned. PROTEIN_ASSOCIATION:5D01.fsa_assembly.RAST.CDS.2086
- Glycerol 3 phosphate + CDP 1 2 dianteisoheptadecanoylglycerol <-> CMP + Dianteisoheptadecanoylphosphatidylglycerophosphate in the cytosol_0. anteisoheptadecanoyl CDPdiacylglycerol sn glycerol 3 phosphate 3 phosphatidyltransferase, no gene assigned. PROTEIN_ASSOCIATION:5D01.fsa_assembly.RAST.CDS.945
- H2O + Dianteisoheptadecanoylphosphatidylglycerophosphate -> H plus + Phosphate + Dianteisoheptadecanoylphosphatidylglycerol in the cytosol_0. anteisoheptadecanoyl Phosphatidylglycerophosphate phosphohydrolase, no gene assigned. PROTEIN_ASSOCIATION:5D01.fsa_assembly.RAST.CDS.1348
- CTP + 2 C methyl D erythritol4 phosphate -> PPi + 4 cytidine5 diphospho 2 C methyl D erythritol in the cytosol_0. CTP 2 C Methyl D erythritol 4 phosphate cytidylyltransferase, no gene assigned. PROTEIN_ASSOCIATION:5D01.fsa_assembly.RAST.CDS.1349
- ATP + 4 cytidine5 diphospho 2 C methyl D erythritol -> H plus + ADP + 2 phospho 4 cytidine5 diphospho 2 C methyl D erythritol in the cytosol_0. ATP 4 Cytidine 5 diphospho 2 C methyl D erythritol 2 phosphotransferase, no gene assigned. PROTEIN_ASSOCIATION:5D01.fsa_assembly.RAST.CDS.996
- CTP + 1 2 diisopentadecanoyl sn glycerol 3 phosphate -> PPi + H plus + CDP 1 2 diisopentadecanoylglycerol in the cytosol_0. isopentadecanoyl phosphatidate cytidylyltransferase, no gene assigned. PROTEIN_ASSOCIATION:5D01.fsa_assembly.RAST.CDS.3623
- Glycerol 3 phosphate + CDP 1 2 diisopentadecanoylglycerol <-> CMP + Diisopentadecanoylphosphatidylglycerophosphate in the cytosol_0. isopentadecanoyl CDPdiacylglycerol sn glycerol 3 phosphate 3 phosphatidyltransferase, no gene assigned. PROTEIN_ASSOCIATION:5D01.fsa_assembly.RAST.CDS.945
- H2O + Diisopentadecanoylphosphatidylglycerophosphate -> H plus + Phosphate + Diisopentadecanoylphosphatidylglycerol in the cytosol_0. isopentadecanoyl Phosphatidylglycerophosphate phosphohydrolase, no gene assigned. PROTEIN_ASSOCIATION:5D01.fsa_assembly.RAST.CDS.1348
- L Serine + CDP 1 2 diisopentadecanoylglycerol -> 2 H plus + CMP + Diisopentadecanoylphosphatidylserine in the cytosol_0. isopentadecanoyl CDPdiacylglycerol serine O phosphatidyltransferase, no gene assigned. PROTEIN_ASSOCIATION:5D01.fsa_assembly.RAST.CDS.2086
- CTP + 1 2 diisoheptadecanoyl sn glycerol 3 phosphate -> PPi + H plus + CDP 1 2 diisoheptadecanoylglycerol in the cytosol_0. isoheptadecanoyl phosphatidate cytidylyltransferase, no gene assigned. PROTEIN_ASSOCIATION:5D01.fsa_assembly.RAST.CDS.3623
- L Serine + CDP 1 2 diisoheptadecanoylglycerol -> 2 H plus + CMP + Diisoheptadecanoylphosphatidylserine in the cytosol_0. isoheptadecanoyl CDPdiacylglycerol serine O phosphatidyltransferase, no gene assigned. PROTEIN_ASSOCIATION:5D01.fsa_assembly.RAST.CDS.2086
- Glycerol 3 phosphate + CDP 1 2 diisoheptadecanoylglycerol <-> CMP + Diisoheptadecanoylphosphatidylglycerophosphate in the cytosol_0. isoheptadecanoyl CDPdiacylglycerol sn glycerol 3 phosphate 3 phosphatidyltransferase, no gene assigned. PROTEIN_ASSOCIATION:5D01.fsa_assembly.RAST.CDS.945
- H2O + Diisoheptadecanoylphosphatidylglycerophosphate -> H plus + Phosphate + Diisoheptadecanoylphosphatidylglycerol in the cytosol_0. isoheptadecanoyl Phosphatidylglycerophosphate phosphohydrolase, no gene assigned. PROTEIN_ASSOCIATION:5D01.fsa_assembly.RAST.CDS.1348
- H2O + CTP -> PPi + 2 H plus + CMP in the cytosol_0. CTP diphosphohydrolase diphosphate forming, no gene assigned. PROTEIN_ASSOCIATION:5D01.fsa_assembly.RAST.CDS.2111
- CTP + trdrd -> H2O + dCTP + trdox in the cytosol_0. 2 Deoxyuridine 5 triphosphate oxydized thioredoxin 2 oxidoreductase, no gene assigned. PROTEIN_ASSOCIATION:Unknown
- H2O + trdox + Peptide L methionine <-> trdrd + Peptide L methionine R S oxide in the cytosol_0. peptide methionine thioredoxin disulfide S oxidoreductase, no gene assigned. PROTEIN_ASSOCIATION:(5D01.fsa_assembly.RAST.CDS.1975 or 5D01.fsa_assembly.RAST.CDS.358)
- trdrd + GDP -> H2O + trdox + dGDP in the cytosol_0. 2 Deoxyguanosine 5 diphosphate oxidized thioredoxin 2 oxidoreductase, no gene assigned. PROTEIN_ASSOCIATION:5D01.fsa_assembly.RAST.CDS.1809
- H2O2 + trdrd -> 2 H2O + trdox in the cytosol_0. hydrogen peroxide reductase thioredoxin, no gene assigned. PROTEIN_ASSOCIATION:5D01.fsa_assembly.RAST.CDS.2236
- ADP + trdrd -> H2O + trdox + dADP in the cytosol_0. 2 Deoxyadenosine 5 diphosphate oxidized thioredoxin 2 oxidoreductase, no gene assigned. PROTEIN_ASSOCIATION:Unknown
- ATP + dADP <-> ADP + dATP in the cytosol_0. ATP dADP phosphotransferase, no gene assigned. PROTEIN_ASSOCIATION:5D01.fsa_assembly.RAST.CDS.2092
- H2O + L Glutamine -> L Glutamate + NH3 in the cytosol_0. L Glutamine amidohydrolase, no gene assigned. PROTEIN_ASSOCIATION:(5D01.fsa_assembly.RAST.CDS.4056 or 5D01.fsa_assembly.RAST.CDS.1112 or 5D01.fsa_assembly.RAST.CDS.2703)
- 2 ATP + H2O + H2CO3 + L Glutamine -> 2 H plus + 2 ADP + Phosphate + L Glutamate + Carbamoylphosphate in the cytosol_0. hydrogen carbonate L glutamine amido ligase ADP forming carbamate phosphorylating, no gene assigned. PROTEIN_ASSOCIATION:(5D01.fsa_assembly.RAST.CDS.2703 and 5D01.fsa_assembly.RAST.CDS.1112)
- L Aspartate + Carbamoylphosphate -> H plus + Phosphate + N Carbamoyl L aspartate in the cytosol_0. carbamoyl phosphate L aspartate carbamoyltransferase, no gene assigned. PROTEIN_ASSOCIATION:5D01.fsa_assembly.RAST.CDS.965
- Ornithine + Carbamoylphosphate -> H plus + Phosphate + Citrulline in the cytosol_0. Carbamoyl phosphate L ornithine carbamoyltransferase, no gene assigned. PROTEIN_ASSOCIATION:5D01.fsa_assembly.RAST.CDS.2541
- ATP + L Aspartate + Citrulline -> PPi + 2 H plus + AMP + L Argininosuccinate in the cytosol_0. L Citrulline L aspartate ligase AMP forming, no gene assigned. PROTEIN_ASSOCIATION:5D01.fsa_assembly.RAST.CDS.1854
- ATP + H2O + L Glutamine + N Formyl GAR -> H plus + ADP + Phosphate + L Glutamate + 5 Phosphoribosylformylglycinamidine in the cytosol_0. 5 Phosphoribosylformylglycinamide L glutamine amido ligase ADP forming, no gene assigned. PROTEIN_ASSOCIATION:(5D01.fsa_assembly.RAST.CDS.2200 and 5D01.fsa_assembly.RAST.CDS.1386 and 5D01.fsa_assembly.RAST.CDS.1387)
- ATP + 5 Phosphoribosylformylglycinamidine -> H plus + ADP + Phosphate + AIR in the cytosol_0. 2 Formamido N1 5 phosphoribosylacetamidine cyclo ligase ADP forming, no gene assigned. PROTEIN_ASSOCIATION:5D01.fsa_assembly.RAST.CDS.2242
- ATP + H2CO3 + AIR -> H plus + ADP + Phosphate + 5 phosphoribosyl 5 carboxyaminoimidazole in the cytosol_0. 5 amino 1 5 phospho D ribosylimidazole carbon dioxide ligase ADP forming, no gene assigned. PROTEIN_ASSOCIATION:5D01.fsa_assembly.RAST.CDS.3451
- 5 phosphoribosyl 5 carboxyaminoimidazole <-> 5 Phosphoribosyl 4 carboxy 5 aminoimidazole in the cytosol_0. 5 carboxyamino 1 5 phospho D ribosylimidazole carboxymutase, no gene assigned. PROTEIN_ASSOCIATION:5D01.fsa_assembly.RAST.CDS.3452
- ATP + L Aspartate + 5 Phosphoribosyl 4 carboxy 5 aminoimidazole -> H plus + ADP + Phosphate + SAICAR in the cytosol_0. 1 5 Phosphoribosyl 5 amino 4 carboxyimidazole L aspartate ligase ADP forming, no gene assigned. PROTEIN_ASSOCIATION:5D01.fsa_assembly.RAST.CDS.1385
- H2O + L Aspartate + O2 -> Oxaloacetate + NH3 + H2O2 in the cytosol_0. L Aspartic acid oxygen oxidoreductase deaminating, no gene assigned. PROTEIN_ASSOCIATION:5D01.fsa_assembly.RAST.CDS.931
- ATP + L Aspartate <-> ADP + 4 Phospho L aspartate in the cytosol_0. ATP L aspartate 4 phosphotransferase, no gene assigned. PROTEIN_ASSOCIATION:5D01.fsa_assembly.RAST.CDS.313
- IMP + L Aspartate + GTP -> 2 H plus + Phosphate + Adenylosuccinate + GDP in the cytosol_0. IMP L aspartate ligase GDP forming, no gene assigned. PROTEIN_ASSOCIATION:5D01.fsa_assembly.RAST.CDS.3695
- L Aspartate + O2 -> H plus + H2O2 + Iminoaspartate in the cytosol_0. L aspartate oxygen oxidoreductase, no gene assigned. PROTEIN_ASSOCIATION:5D01.fsa_assembly.RAST.CDS.931
- H2O + 8S 3 8 cyclo 7 8 dihydroguanosine 5 triphosphate <-> PPi + Precursor Z in the cytosol_0. rxn45996, no gene assigned. PROTEIN_ASSOCIATION:5D01.fsa_assembly.RAST.CDS.2180
- Molybdopterin + 2 MPT Synthases -> H2O + Precursor Z + 2 Thiocarboxylated MPT synthases in the cytosol_0. thiocarboxylated molybdopterin synthase cyclic pyranopterin monophosphate sulfurtransferase, no gene assigned. PROTEIN_ASSOCIATION:5D01.fsa_assembly.RAST.CDS.947
- Phosphate + Sulfoacetaldehyde <-> Sulfite + Acetylphosphate in the cytosol_0. acetyl phosphate sulfite S acetyltransferase acyl phosphate hydrolysing 2 oxoethyl forming, no gene assigned. PROTEIN_ASSOCIATION:(5D01.fsa_assembly.RAST.CDS.3721 or 5D01.fsa_assembly.RAST.CDS.664)
- H2O + Glycerophosphoglycerol -> H plus + Glycerol 3 phosphate + Glycerol in the cytosol_0. Glycerophosphodiester phosphodiesterase, no gene assigned. PROTEIN_ASSOCIATION:(5D01.fsa_assembly.RAST.CDS.1432 or 5D01.fsa_assembly.RAST.CDS.3555 or 5D01.fsa_assembly.RAST.CDS.685)
- Ubiquinone 8 + Glycerol 3 phosphate -> Ubiquinol 8 + Glycerone phosphate in the cytosol_0. sn glycerol 3 phosphate ubiquinone 8 oxidoreductase, no gene assigned. PROTEIN_ASSOCIATION:5D01.fsa_assembly.RAST.CDS.117
- Glycerol 3 phosphate + CDP 1 2 dihexadecanoylglycerol <-> CMP + Phosphatidylglycerophosphate dihexadecanoyl in the cytosol_0. Phosphatidylglycerol synthase n C16 0, no gene assigned. PROTEIN_ASSOCIATION:5D01.fsa_assembly.RAST.CDS.945
- H2O + Phosphatidylglycerophosphate dihexadecanoyl -> H plus + Phosphate + Phosphatidylglycerol dihexadecanoyl in the cytosol_0. phosphatidylglycerol phosphate phosphatase periplasm n C16 0, no gene assigned. PROTEIN_ASSOCIATION:5D01.fsa_assembly.RAST.CDS.1348
- Glycerol 3 phosphate + CDP 1 2 dioctadec 11 enoylglycerol <-> CMP + Phosphatidylglycerophosphate dioctadec 11 enoyl in the cytosol_0. Phosphatidylglycerol synthase n C18 1, no gene assigned. PROTEIN_ASSOCIATION:5D01.fsa_assembly.RAST.CDS.945
- H2O + Phosphatidylglycerophosphate dioctadec 11 enoyl -> H plus + Phosphate + Phosphatidylglycerol dioctadec 11 enoyl in the cytosol_0. phosphatidylglycerol phosphate phosphatase periplasm n C18 1, no gene assigned. PROTEIN_ASSOCIATION:5D01.fsa_assembly.RAST.CDS.1348
- Glycerol 3 phosphate + Dodecanoyl ACP -> ACP + 1 dodecanoyl sn glycerol 3 phosphate in the cytosol_0. glycerol 3 phosphate acyltransferase C12 0, no gene assigned. PROTEIN_ASSOCIATION:(5D01.fsa_assembly.RAST.CDS.3282 or 5D01.fsa_assembly.RAST.CDS.3119)
- Glycerol 3 phosphate + CDP 1 2 dioctadecanoylglycerol <-> CMP + Phosphatidylglycerophosphate dioctadecanoyl in the cytosol_0. Phosphatidylglycerol synthase n C18 0, no gene assigned. PROTEIN_ASSOCIATION:5D01.fsa_assembly.RAST.CDS.945
- H2O + Phosphatidylglycerophosphate dioctadecanoyl -> H plus + Phosphate + Phosphatidylglycerol dioctadecanoyl in the cytosol_0. phosphatidylglycerol phosphate phosphatase periplasm n C18 0, no gene assigned. PROTEIN_ASSOCIATION:5D01.fsa_assembly.RAST.CDS.1348
- 2 Phosphatidylglycerol dioctadecanoyl -> Glycerol + Stearoylcardiolipin B subtilis in the cytosol_0. stearoyl cardiolipin synthase, no gene assigned. PROTEIN_ASSOCIATION:Unknown
- ATP + Glycerol -> H plus + ADP + Glycerol 3 phosphate in the cytosol_0. ATP glycerol 3 phosphotransferase, no gene assigned. PROTEIN_ASSOCIATION:(5D01.fsa_assembly.RAST.CDS.1161 or 5D01.fsa_assembly.RAST.CDS.124)
- Glycerol 3 phosphate + CDP 1 2 ditetradecanoylglycerol <-> CMP + Phosphatidylglycerophosphate ditetradecanoyl in the cytosol_0. Phosphatidylglycerol synthase n C14 0, no gene assigned. PROTEIN_ASSOCIATION:5D01.fsa_assembly.RAST.CDS.945
- H2O + Phosphatidylglycerophosphate ditetradecanoyl -> H plus + Phosphate + Phosphatidylglycerol ditetradecanoyl in the cytosol_0. phosphatidylglycerol phosphate phosphatase periplasm n C14 0, no gene assigned. PROTEIN_ASSOCIATION:5D01.fsa_assembly.RAST.CDS.1348
- Glycerol 3 phosphate + CDP 1 2 dihexadec 9 enoylglycerol <-> CMP + Phosphatidylglycerophosphate dihexadec 9 enoyl in the cytosol_0. Phosphatidylglycerol synthase n C16 1, no gene assigned. PROTEIN_ASSOCIATION:5D01.fsa_assembly.RAST.CDS.945
- H2O + Phosphatidylglycerophosphate dihexadec 9 enoyl -> H plus + Phosphate + Phosphatidylglycerol dihexadec 9 enoyl in the cytosol_0. phosphatidylglycerol phosphate phosphatase periplasm n C16 1, no gene assigned. PROTEIN_ASSOCIATION:5D01.fsa_assembly.RAST.CDS.1348
- ATP + CoA + hexadecenoate -> PPi + AMP + Hexadecenoyl CoA in the cytosol_0. fatty acid CoA ligase hexadecenoate peroxisomal, no gene assigned. PROTEIN_ASSOCIATION:(5D01.fsa_assembly.RAST.CDS.280 or 5D01.fsa_assembly.RAST.CDS.3214 or 5D01.fsa_assembly.RAST.CDS.1160 or 5D01.fsa_assembly.RAST.CDS.2915 or 5D01.fsa_assembly.RAST.CDS.2011 or 5D01.fsa_assembly.RAST.CDS.3351 or 5D01.fsa_assembly.RAST.CDS.2890 or 5D01.fsa_assembly.RAST.CDS.1483 or 5D01.fsa_assembly.RAST.CDS.2069)
- 2 Isopropylmalate <-> H2O + 2 Isopropylmaleate in the cytosol_0. 2 Isopropylmalate hydro lyase, no gene assigned. PROTEIN_ASSOCIATION:(5D01.fsa_assembly.RAST.CDS.1615 or (5D01.fsa_assembly.RAST.CDS.1615 and 5D01.fsa_assembly.RAST.CDS.1614) or 5D01.fsa_assembly.RAST.CDS.1614)
- 3 Isopropylmalate <-> H2O + 2 Isopropylmaleate in the cytosol_0. 3 Isopropylmalate hydro lyase, no gene assigned. PROTEIN_ASSOCIATION:(5D01.fsa_assembly.RAST.CDS.1615 or (5D01.fsa_assembly.RAST.CDS.1614 and 5D01.fsa_assembly.RAST.CDS.1615) or 5D01.fsa_assembly.RAST.CDS.1614)
- H2O + 3 Methyl 2 oxobutanoate + 5 10 Methylenetetrahydrofolate <-> Tetrahydrofolate + 2 Dehydropantoate in the cytosol_0. 5 10 Methylenetetrahydrofolate 3 methyl 2 oxobutanoate hydroxymethyltransferase, no gene assigned. PROTEIN_ASSOCIATION:5D01.fsa_assembly.RAST.CDS.3370
- 10 Formyltetrahydrofolate + AICAR <-> Tetrahydrofolate + FAICAR in the cytosol_0. 10 Formyltetrahydrofolate 5 phosphoribosyl 5 amino 4 imidazolecarboxamide formyltransferase, no gene assigned. PROTEIN_ASSOCIATION:5D01.fsa_assembly.RAST.CDS.569
- IMP + H2O <-> FAICAR in the cytosol_0. IMP 1 2 hydrolase decyclizing, no gene assigned. PROTEIN_ASSOCIATION:5D01.fsa_assembly.RAST.CDS.569
- 2E Decenoyl acp <-> cis 3 Decenoyl acyl carrier protein in the cytosol_0. decenoyl acyl carrier protein delta2 trans delta3 cis isomerase, no gene assigned. PROTEIN_ASSOCIATION:(5D01.fsa_assembly.RAST.CDS.2813 or 5D01.fsa_assembly.RAST.CDS.2813)
- TTP + Glucose 1 phosphate -> PPi + dTDPglucose in the cytosol_0. dTTP alpha D glucose 1 phosphate thymidylyltransferase, no gene assigned. PROTEIN_ASSOCIATION:5D01.fsa_assembly.RAST.CDS.1951
- dTDPglucose -> H2O + dTDP 4 oxo 6 deoxy D glucose in the cytosol_0. dTDPglucose 4 6 hydro lyase, no gene assigned. PROTEIN_ASSOCIATION:5D01.fsa_assembly.RAST.CDS.1953
- dTDP 4 oxo 6 deoxy D glucose <-> dTDP 4 oxo L rhamnose in the cytosol_0. dTDP 4 dehydro 6 deoxy D glucose 3 5 epimerase, no gene assigned. PROTEIN_ASSOCIATION:5D01.fsa_assembly.RAST.CDS.1954
- H2O + TTP -> PPi + 2 H plus + dTMP in the cytosol_0. RXN0 5107c, no gene assigned. PROTEIN_ASSOCIATION:5D01.fsa_assembly.RAST.CDS.2111
- H2O + dTMP -> Phosphate + Thymidine in the cytosol_0. Thymidylate 5 phosphohydrolase, no gene assigned. PROTEIN_ASSOCIATION:(5D01.fsa_assembly.RAST.CDS.397 or 5D01.fsa_assembly.RAST.CDS.3549 or (5D01.fsa_assembly.RAST.CDS.3218 or 5D01.fsa_assembly.RAST.CDS.243))
- ATP + Thymidine -> H plus + ADP + dTMP in the cytosol_0. ATP thymidine 5 phosphotransferase, no gene assigned. PROTEIN_ASSOCIATION:5D01.fsa_assembly.RAST.CDS.3475
- ATP + CoA + octadecenoate -> PPi + AMP + Octadecenoyl CoA in the cytosol_0. fatty acid CoA ligase octadecenoate, no gene assigned. PROTEIN_ASSOCIATION:(5D01.fsa_assembly.RAST.CDS.2011 or 5D01.fsa_assembly.RAST.CDS.2915 or 5D01.fsa_assembly.RAST.CDS.2069 or 5D01.fsa_assembly.RAST.CDS.1483 or 5D01.fsa_assembly.RAST.CDS.2890 or 5D01.fsa_assembly.RAST.CDS.3351 or 5D01.fsa_assembly.RAST.CDS.1160 or 5D01.fsa_assembly.RAST.CDS.280 or 5D01.fsa_assembly.RAST.CDS.3214)
- L Serine + indol -> H2O + L Tryptophan in the cytosol_0. L serine hydro lyase adding indole L tryptophan forming, no gene assigned. PROTEIN_ASSOCIATION:(5D01.fsa_assembly.RAST.CDS.2840 and 5D01.fsa_assembly.RAST.CDS.2850)
- L Serine + Indoleglycerol phosphate -> H2O + Glyceraldehyde3 phosphate + L Tryptophan in the cytosol_0. L serine hydro lyase adding 1 C indol 3 ylglycerol 3 phosphate L tryptophan and glyceraldehyde 3 phosphate forming, no gene assigned. PROTEIN_ASSOCIATION:(5D01.fsa_assembly.RAST.CDS.2850 and 5D01.fsa_assembly.RAST.CDS.2840)
- H2O + NAD + Betaine aldehyde -> 2 H plus + NADH + BET in the cytosol_0. p cumic alcohol NAD plus oxidoreductase, no gene assigned. PROTEIN_ASSOCIATION:5D01.fsa_assembly.RAST.CDS.220
- H2O + NADP + Betaine aldehyde -> 2 H plus + NADPH + BET in the cytosol_0. p Cumic alcohol NADP plus oxidoreductase, no gene assigned. PROTEIN_ASSOCIATION:5D01.fsa_assembly.RAST.CDS.220
- Phosphate + Adenosine <-> Ribose 1 phosphate + Adenine in the cytosol_0. Adenosine phosphate alpha D ribosyltransferase, no gene assigned. PROTEIN_ASSOCIATION:5D01.fsa_assembly.RAST.CDS.1062
- Phosphate + Xanthosine <-> Ribose 1 phosphate + XAN in the cytosol_0. Xanthosine orthophosphate ribosyltransferase, no gene assigned. PROTEIN_ASSOCIATION:5D01.fsa_assembly.RAST.CDS.1062
- PRPP + XAN -> PPi + H plus + XMP in the cytosol_0. XMP pyrophosphate phosphoribosyltransferase, no gene assigned. PROTEIN_ASSOCIATION:5D01.fsa_assembly.RAST.CDS.2170
- H2O + XMP -> Phosphate + Xanthosine in the cytosol_0. Xanthosine 5 phosphate phosphohydrolase, no gene assigned. PROTEIN_ASSOCIATION:(5D01.fsa_assembly.RAST.CDS.397 or 5D01.fsa_assembly.RAST.CDS.3549 or (5D01.fsa_assembly.RAST.CDS.3218 or 5D01.fsa_assembly.RAST.CDS.243))
- Phosphate + Deoxyuridine <-> Uracil + deoxyribose 1 phosphate in the cytosol_0. deoxyuridine orthophosphate 2 deoxy D ribosyltransferase, no gene assigned. PROTEIN_ASSOCIATION:5D01.fsa_assembly.RAST.CDS.1062
- PRPP + Uracil -> PPi + H plus + UMP in the cytosol_0. UMP diphosphate phospho alpha D ribosyltransferase, no gene assigned. PROTEIN_ASSOCIATION:5D01.fsa_assembly.RAST.CDS.2614
- H2O + two disacharide linked murein units pentapeptide crosslinked tetrapeptide A2pm D ala middle of chain <-> two disacharide linked murein units tetrapeptide corsslinked tetrapeptide A2pm D ala middle of chain + D Alanine in the cytosol_0. murein D D carboxypeptidase murein5px4p periplasm, no gene assigned. PROTEIN_ASSOCIATION:(5D01.fsa_assembly.RAST.CDS.4134 or 5D01.fsa_assembly.RAST.CDS.4093 or 5D01.fsa_assembly.RAST.CDS.842)
- H2O + two disacharide linked murein units tetrapeptide corsslinked tetrapeptide A2pm D ala middle of chain <-> two linked disacharide tetrapeptide murein units uncrosslinked middle of chain in the cytosol_0. murein D D endopeptidase murein4px4p periplasm, no gene assigned. PROTEIN_ASSOCIATION:(5D01.fsa_assembly.RAST.CDS.842 or 5D01.fsa_assembly.RAST.CDS.4093 or 5D01.fsa_assembly.RAST.CDS.4134)
- H2O + Ala His <-> L Alanine + L Histidine in the cytosol_0. RXN0 6978c, no gene assigned. PROTEIN_ASSOCIATION:(5D01.fsa_assembly.RAST.CDS.696 or 5D01.fsa_assembly.RAST.CDS.2097 or 5D01.fsa_assembly.RAST.CDS.4152 or 5D01.fsa_assembly.RAST.CDS.371 or 5D01.fsa_assembly.RAST.CDS.732)
- L Histidine -> NH3 + Urocanate in the cytosol_0. L histidine ammonia lyase urocanate forming, no gene assigned. PROTEIN_ASSOCIATION:(5D01.fsa_assembly.RAST.CDS.3863 or 5D01.fsa_assembly.RAST.CDS.2864)
- ATP + CoA + ocdca -> PPi + H plus + AMP + strcoa in the cytosol_0. acyl coenzyme A ligase, no gene assigned. PROTEIN_ASSOCIATION:(5D01.fsa_assembly.RAST.CDS.2915 or 5D01.fsa_assembly.RAST.CDS.2011 or 5D01.fsa_assembly.RAST.CDS.3351 or 5D01.fsa_assembly.RAST.CDS.2890 or 5D01.fsa_assembly.RAST.CDS.1483 or 5D01.fsa_assembly.RAST.CDS.2069 or 5D01.fsa_assembly.RAST.CDS.280 or 5D01.fsa_assembly.RAST.CDS.1160 or 5D01.fsa_assembly.RAST.CDS.3214)
- L Serine -> Pyruvate + NH3 in the cytosol_0. L serine ammonia lyase, no gene assigned. PROTEIN_ASSOCIATION:((5D01.fsa_assembly.RAST.CDS.2649 and 5D01.fsa_assembly.RAST.CDS.2649) or 5D01.fsa_assembly.RAST.CDS.2805 or 5D01.fsa_assembly.RAST.CDS.3840)
- L Serine + CDP 1 2 ditetradecanoylglycerol -> 2 H plus + CMP + phosphatidylserine ditetradecanoyl in the cytosol_0. Phosphatidylserine syntase n C14 0, no gene assigned. PROTEIN_ASSOCIATION:5D01.fsa_assembly.RAST.CDS.2086
- L Serine + CDP 1 2 dihexadec 9 enoylglycerol -> 2 H plus + CMP + phosphatidylserine dihexadec 9 enoyl in the cytosol_0. Phosphatidylserine syntase n C16 1, no gene assigned. PROTEIN_ASSOCIATION:5D01.fsa_assembly.RAST.CDS.2086
- L Serine + CDP 1 2 dioctadecanoylglycerol -> 2 H plus + CMP + phosphatidylserine dioctadecanoyl in the cytosol_0. Phosphatidylserine syntase n C18 0, no gene assigned. PROTEIN_ASSOCIATION:5D01.fsa_assembly.RAST.CDS.2086
- L Serine + CDP 1 2 dioctadec 11 enoylglycerol -> 2 H plus + CMP + phosphatidylserine dioctadec 11 enoyl in the cytosol_0. Phosphatidylserine syntase n C18 1, no gene assigned. PROTEIN_ASSOCIATION:5D01.fsa_assembly.RAST.CDS.2086
- L Serine + CDP 1 2 dihexadecanoylglycerol -> 2 H plus + CMP + phosphatidylserine dihexadecanoyl in the cytosol_0. Phosphatidylserine syntase n C16 0, no gene assigned. PROTEIN_ASSOCIATION:5D01.fsa_assembly.RAST.CDS.2086
- Isopentenyldiphosphate + Geranyldiphosphate -> PPi + H plus + Farnesyldiphosphate in the cytosol_0. Geranyl diphosphate isopentenyl diphosphate geranyltrans transferase, no gene assigned. PROTEIN_ASSOCIATION:5D01.fsa_assembly.RAST.CDS.2003
- Farnesyldiphosphate + 4 Isopentenyldiphosphate -> 4 PPi + 4 H plus + all trans Heptaprenyl diphosphate in the cytosol_0. 2E 6E farnesyl diphosphate isopentenyl diphosphate farnesyltranstransferase adding 4 isopentenyl units, no gene assigned. PROTEIN_ASSOCIATION:Unknown
- Isopentenyldiphosphate + all trans Heptaprenyl diphosphate -> PPi + H plus + Farnesylfarnesylgeraniol in the cytosol_0. R05611, no gene assigned. PROTEIN_ASSOCIATION:Unknown
- 4 Hydroxybenzoate + Farnesylfarnesylgeraniol -> PPi + H plus + 3 Octaprenyl 4 hydroxybenzoate in the cytosol_0. all trans octaprenyl diphosphate 4 hydroxybenzoate 3 octaprenyltransferase, no gene assigned. PROTEIN_ASSOCIATION:5D01.fsa_assembly.RAST.CDS.951
- 7 Isopentenyldiphosphate + trans trans cis Geranylgeranyl diphosphate -> 7 PPi + 7 H plus + Bactoprenyl diphosphate in the cytosol_0. 2E 6E farnesyl diphosphate isopentenyl diphosphate cistransferase adding 8 isopentenyl units, no gene assigned. PROTEIN_ASSOCIATION:Unknown
- Undecaprenyl diphospho N acetylmuramoyl N acetylglucosamine L ala D glu meso 2 6 diaminopimeloyl D ala D ala + Peptidoglycan polymer n 1 subunits <-> Bactoprenyl diphosphate + Peptidoglycan polymer n subunits in the cytosol_0. Peptidoglycan subunit synthesis, no gene assigned. PROTEIN_ASSOCIATION:(5D01.fsa_assembly.RAST.CDS.679 or 5D01.fsa_assembly.RAST.CDS.2984)
- H2O + Bactoprenyl diphosphate -> 2 H plus + Phosphate + Undecaprenylphosphate in the cytosol_0. undecaprenyl diphosphate phosphohydrolase, no gene assigned. PROTEIN_ASSOCIATION:5D01.fsa_assembly.RAST.CDS.1965
- 2 S Adenosyl L methionine + Precorrin 6B -> 2 H plus + CO2 + 2 S Adenosyl homocysteine + Precorrin 8 in the cytosol_0. S Adenosyl L methionine 1 precorrin 6Y C5 15 methyltransferase C 12 decarboxylating, no gene assigned. PROTEIN_ASSOCIATION:5D01.fsa_assembly.RAST.CDS.2424
- S Adenosyl L methionine + 2 Octaprenyl 6 methoxy 1 4 benzoquinone -> H plus + S Adenosyl homocysteine + 2 Octaprenyl 3 methyl 6 methoxy 1 4 benzoquinone in the cytosol_0. 5D01_Kbase.sbml_R_rxn03397_c0, no gene assigned. PROTEIN_ASSOCIATION:Unknown
- H2O + O2 + Sarcosine -> Glycine + H2O2 + Formaldehyde in the cytosol_0. sarcosine oxygen oxidoreductase demethylating, no gene assigned. PROTEIN_ASSOCIATION:(((5D01.fsa_assembly.RAST.CDS.1205 or 5D01.fsa_assembly.RAST.CDS.2358 or 5D01.fsa_assembly.RAST.CDS.50) and (5D01.fsa_assembly.RAST.CDS.52 or 5D01.fsa_assembly.RAST.CDS.1207 or 5D01.fsa_assembly.RAST.CDS.2355)) or (5D01.fsa_assembly.RAST.CDS.53 or 5D01.fsa_assembly.RAST.CDS.1208 or 5D01.fsa_assembly.RAST.CDS.2354) or (5D01.fsa_assembly.RAST.CDS.1206 or 5D01.fsa_assembly.RAST.CDS.51 or 5D01.fsa_assembly.RAST.CDS.2356))
- FADH2 + 5 10 Methylenetetrahydrofolate + dUMP -> H plus + FAD + Tetrahydrofolate + dTMP in the cytosol_0. 5 10 methylenetetrahydrofolate NADPH dUMP C methyltransferase, no gene assigned. PROTEIN_ASSOCIATION:Unknown
- H2O + UTP -> PPi + 2 H plus + UMP in the cytosol_0. Uridine triphosphate pyrophosphohydrolase, no gene assigned. PROTEIN_ASSOCIATION:5D01.fsa_assembly.RAST.CDS.2111
- ATP + NH3 + UTP -> 2 H plus + ADP + Phosphate + CTP in the cytosol_0. UTP ammonia ligase ADP forming, no gene assigned. PROTEIN_ASSOCIATION:5D01.fsa_assembly.RAST.CDS.3688
- ATP + UDP <-> ADP + UTP in the cytosol_0. ATP UDP phosphotransferase, no gene assigned. PROTEIN_ASSOCIATION:5D01.fsa_assembly.RAST.CDS.2092
- H2O + UDP 2 3 bis3 hydroxytetradecanoylglucosamine -> 2 H plus + UMP + Lipid X in the cytosol_0. UDP 2 3 bis3R 3 hydroxymyristoyl alpha D glucosamine 2 3 bis3R 3 hydroxymyristoyl beta D glucosaminyl 1 phosphate phosphohydrolase, no gene assigned. PROTEIN_ASSOCIATION:5D01.fsa_assembly.RAST.CDS.3631
- L Threonine -> NH3 + 2 Oxobutyrate in the cytosol_0. L threonine ammonia lyase 2 oxobutanoate forming, no gene assigned. PROTEIN_ASSOCIATION:5D01.fsa_assembly.RAST.CDS.3840
- NADH + CO2 + 2 Oxobutyrate <-> NAD + D erythro 3 Methylmalate in the cytosol_0. 2R 3S 3 methylmalate NAD plus oxidoreductase, no gene assigned. PROTEIN_ASSOCIATION:5D01.fsa_assembly.RAST.CDS.1620
- ADC -> ABEE + H plus + Pyruvate in the cytosol_0. 4 amino 4 deoxychorismate pyruvate lyase, no gene assigned. PROTEIN_ASSOCIATION:5D01.fsa_assembly.RAST.CDS.1114
- ABEE + 2 Amino 4 hydroxy 6 hydroxymethyl 7 8 dihydropteridinediphosphate -> PPi + H plus + Dihydropteroate in the cytosol_0. 2 amino 4 hydroxy 6 hydroxymethyl 7 8 dihydropteridine diphosphate 4 aminobenzoate 2 amino 4 hydroxydihydropteridine 6 methenyltransferase, no gene assigned. PROTEIN_ASSOCIATION:(5D01.fsa_assembly.RAST.CDS.2689 or 5D01.fsa_assembly.RAST.CDS.1565)
- ABEE + 6 hydroxymethyl dihydropterin <-> Dihydropteroate + H2O in the cytosol_0. 2 amino 4 hydroxy 6 hydroxymethyl 7 8 dihydropteridine 4 aminobenzoate 2 amino 4 hydroxydihydropteridine 6 methenyltransferase, no gene assigned. PROTEIN_ASSOCIATION:(5D01.fsa_assembly.RAST.CDS.2689 or 5D01.fsa_assembly.RAST.CDS.1565)
- O2 + p hydroxyphenylpyruvate -> CO2 + Homogentisate in the cytosol_0. 4 Hydroxyphenylpyruvate oxygen oxidoreductase hydroxylating decarboxylating, no gene assigned. PROTEIN_ASSOCIATION:5D01.fsa_assembly.RAST.CDS.1256
- O2 + Homogentisate -> H plus + 4 Maleylacetoacetate in the cytosol_0. Homogentisate oxygen 1 2 oxidoreductase decyclizing, no gene assigned. PROTEIN_ASSOCIATION:5D01.fsa_assembly.RAST.CDS.775
- H2O + NADP + 4 Oxobutanoate -> 2 H plus + NADPH + Succinate in the cytosol_0. Succinate semialdehyde NADP plus oxidoreductase, no gene assigned. PROTEIN_ASSOCIATION:(5D01.fsa_assembly.RAST.CDS.1600 or 5D01.fsa_assembly.RAST.CDS.3774)
- D Glucosamine1 phosphate <-> D Glucosamine phosphate in the cytosol_0. D Glucosamine 1 phosphate 1 6 phosphomutase, no gene assigned. PROTEIN_ASSOCIATION:(5D01.fsa_assembly.RAST.CDS.2690 or 5D01.fsa_assembly.RAST.CDS.4035)
- Malonyl acyl carrierprotein + Dodecanoyl ACP -> CO2 + ACP + 3 oxotetradecanoyl acp in the cytosol_0. dodecanoyl acyl carrier protein malonyl acyl carrier protein C acyltransferase decarboxylating, no gene assigned. PROTEIN_ASSOCIATION:(5D01.fsa_assembly.RAST.CDS.2810 or 5D01.fsa_assembly.RAST.CDS.3120)
- NADP + HMA <-> NADPH + 3 oxotetradecanoyl acp in the cytosol_0. 3R 3 Hydroxytetradecanoyl acyl carrier protein NADP plus oxidoreductase, no gene assigned. PROTEIN_ASSOCIATION:5D01.fsa_assembly.RAST.CDS.3118
- H2O + 10 Formyltetrahydrofolate -> H plus + Formate + Tetrahydrofolate in the cytosol_0. 10 Formyltetrahydrofolate amidohydrolase, no gene assigned. PROTEIN_ASSOCIATION:5D01.fsa_assembly.RAST.CDS.54
- H2O + Guanosine <-> D Ribose + Guanine in the cytosol_0. Guanosine ribohydrolase, no gene assigned. PROTEIN_ASSOCIATION:5D01.fsa_assembly.RAST.CDS.2113
- Dodecanoyl ACP + kdo2 lipid iva -> ACP + Lauroyl KDO2 lipid IVA in the cytosol_0. R05146, no gene assigned. PROTEIN_ASSOCIATION:5D01.fsa_assembly.RAST.CDS.2323
- ATP + PRPP -> PPi + H plus + Phosphoribosyl ATP in the cytosol_0. 1 5 phospho D ribosyl ATP diphosphate phospho alpha D ribosyl transferase, no gene assigned. PROTEIN_ASSOCIATION:(5D01.fsa_assembly.RAST.CDS.3390 or 5D01.fsa_assembly.RAST.CDS.3391)
- H2O + Phosphoribosyl ATP -> PPi + 2 H plus + Phosphoribosyl AMP in the cytosol_0. Phosphoribosyl ATP pyrophosphohydrolase, no gene assigned. PROTEIN_ASSOCIATION:5D01.fsa_assembly.RAST.CDS.1275
- H2O + Phosphoribosyl AMP <-> phosphoribosylformiminoaicar phosphate in the cytosol_0. 1 5 phospho D ribosyl AMP 1 6 hydrolase, no gene assigned. PROTEIN_ASSOCIATION:5D01.fsa_assembly.RAST.CDS.3642
- PRPP + Anthranilate -> PPi + H plus + N 5 phosphoribosyl anthranilate in the cytosol_0. N 5 Phospho D ribosylanthranilate pyrophosphate phosphoribosyl transferase, no gene assigned. PROTEIN_ASSOCIATION:5D01.fsa_assembly.RAST.CDS.2177
- N 5 phosphoribosyl anthranilate <-> 1 2 carboxyphenylamino 1 deoxyribulose 5 phosphate in the cytosol_0. N 5 Phospho beta D ribosylanthranilate ketol isomerase, no gene assigned. PROTEIN_ASSOCIATION:5D01.fsa_assembly.RAST.CDS.2839
- ATP + PRPP + H2O + Niacin -> PPi + H plus + ADP + Phosphate + Nicotinate ribonucleotide in the cytosol_0. nicotinic acid mononucleotide pyrophosphorylase, no gene assigned. PROTEIN_ASSOCIATION:5D01.fsa_assembly.RAST.CDS.2968
- H2O + Nicotinamide ribonucleotide <-> NH3 + Nicotinate ribonucleotide in the cytosol_0. Nicotinamide D ribonucleotide amidohydrolase, no gene assigned. PROTEIN_ASSOCIATION:5D01.fsa_assembly.RAST.CDS.1347
- ATP + Nicotinate ribonucleotide <-> PPi + Deamido NAD in the cytosol_0. ATP nicotinamide nucleotide adenylyltransferase, no gene assigned. PROTEIN_ASSOCIATION:5D01.fsa_assembly.RAST.CDS.4091
- ATP + NH3 + Deamido NAD -> PPi + 2 H plus + AMP + NAD in the cytosol_0. deamido NAD plus ammonia ligase AMP forming, no gene assigned. PROTEIN_ASSOCIATION:5D01.fsa_assembly.RAST.CDS.4056
- PPi + Nicotinate ribonucleotide <-> PRPP + Niacin in the cytosol_0. Nicotinate D ribonucleotide diphosphate phosphoribosyltransferase, no gene assigned. PROTEIN_ASSOCIATION:5D01.fsa_assembly.RAST.CDS.2968
- Chorismate -> Prephenate in the cytosol_0. Chorismate pyruvatemutase, no gene assigned. PROTEIN_ASSOCIATION:(5D01.fsa_assembly.RAST.CDS.793 or 5D01.fsa_assembly.RAST.CDS.820)
- NAD + Prephenate -> NADH + CO2 + p hydroxyphenylpyruvate in the cytosol_0. Prephenate NAD plus oxidoreductasedecarboxylating, no gene assigned. PROTEIN_ASSOCIATION:(5D01.fsa_assembly.RAST.CDS.3411 or 5D01.fsa_assembly.RAST.CDS.1139 or 5D01.fsa_assembly.RAST.CDS.2828)
- NADP + Prephenate -> CO2 + NADPH + p hydroxyphenylpyruvate in the cytosol_0. Prephenate NADP plus oxidoreductasedecarboxylating, no gene assigned. PROTEIN_ASSOCIATION:(5D01.fsa_assembly.RAST.CDS.3411 or 5D01.fsa_assembly.RAST.CDS.1139)
- NH3 + Chorismate -> H plus + H2O + Pyruvate + Anthranilate in the cytosol_0. chorismate pyruvate lyase amino accepting anthranilate forming, no gene assigned. PROTEIN_ASSOCIATION:(5D01.fsa_assembly.RAST.CDS.2176 and 5D01.fsa_assembly.RAST.CDS.2174)
- Chorismate -> Pyruvate + 4 Hydroxybenzoate in the cytosol_0. chorismate pyruvate lyase 4 hydroxybenzoate forming, no gene assigned. PROTEIN_ASSOCIATION:Unknown
- 4 Hydroxybenzoate + Solanesyl diphosphate -> PPi + H plus + Nonaprenyl 4 hydroxybenzoate in the cytosol_0. solanesyl diphosphate 4 hydroxybenzoate nonaprenyltransferase, no gene assigned. PROTEIN_ASSOCIATION:5D01.fsa_assembly.RAST.CDS.951
- Chorismate -> Isochorismate in the cytosol_0. chorismate hydroxymutase, no gene assigned. PROTEIN_ASSOCIATION:Unknown
- H2O + Isochorismate -> Pyruvate + 2 3 Dihydroxy 2 3 dihydrobenzoate in the cytosol_0. Isochorismate pyruvate hydrolase, no gene assigned. PROTEIN_ASSOCIATION:5D01.fsa_assembly.RAST.CDS.4255
- ATP + beta Alanine + Pantoate -> PPi + 2 H plus + AMP + PAN in the cytosol_0. Pantoate beta alanine ligase AMP forming, no gene assigned. PROTEIN_ASSOCIATION:5D01.fsa_assembly.RAST.CDS.3371
- ATP + PAN -> H plus + ADP + 4 phosphopantothenate in the cytosol_0. ATP pantothenate 4 phosphotransferase, no gene assigned. PROTEIN_ASSOCIATION:(5D01.fsa_assembly.RAST.CDS.3530 or 5D01.fsa_assembly.RAST.CDS.2272)